Pathway: Metabolic pathways - Octopus bimaculoides (California two-spot octopus) (part 6 of 10)
KEGG pathway obi01100
Organism: Octopus bimaculoides (California two-spot octopus) (Eukaryotes > Animals > other Protostomes > Mollusks)
Derived from the reference map by orthology, which does not show that the pathway is active here.

[Further reactions]
Lc3Cer <=> Paragloboside. UDP-D-galactose + Lc3Cer <=> UDP + Paragloboside (R05977, EC 2.4.1.-). Catalysed by beta-1,4-galactosyltransferase 3: 106871325.
Hexadecanoic acid <=> Palmitoyl-CoA. ATP + Hexadecanoic acid + CoA <=> AMP + Palmitoyl-CoA + Diphosphate (R01280, EC 6.2.1.3). Catalysed by long-chain-fatty-acid---CoA ligase: 106876986, 106879061, 106881287; long-chain-fatty-acid---CoA ligase: 106875267.
Ubiquinone + NADH + H+ => Ubiquinol + NAD+. Ubiquinone + NADH + H+ + 4 H+ <=> Ubiquinol + NAD+ + 4 H+ (R11945, EC 7.1.1.2). Catalysed by NADH-ubiquinone oxidoreductase chain 1: ND1 (27205972); NADH-ubiquinone oxidoreductase chain 2: 106869121, ND2 (27205956); NADH-ubiquinone oxidoreductase chain 3: ND3 (27205954); NADH-ubiquinone oxidoreductase chain 4: ND4 (27205965); NADH-ubiquinone oxidoreductase chain 4L: ND4L (27205966); NADH-ubiquinone oxidoreductase chain 5: ND5 (27205963); NADH-ubiquinone oxidoreductase chain 6: ND6 (27205970); NADH dehydrogenase (ubiquinone) Fe-S protein 1: 106869655; NADH dehydrogenase (ubiquinone) Fe-S protein 2: 106867881; NADH dehydrogenase (ubiquinone) Fe-S protein 3: 106875282; NADH dehydrogenase (ubiquinone) Fe-S protein 7: 106878635; NADH dehydrogenase (ubiquinone) Fe-S protein 8: 106868568; NADH dehydrogenase (ubiquinone) flavoprotein 1: 106874930; NADH dehydrogenase (ubiquinone) flavoprotein 2: 106869160.
Ubiquinone + Succinate <=> Ubiquinol + Fumarate (R13223, EC 1.3.5.1). Catalysed by succinate dehydrogenase (ubiquinone) flavoprotein subunit: 106882182; succinate dehydrogenase (ubiquinone) iron-sulfur subunit: 106881280.
D-Ribose 5-phosphate <=> 5-Phospho-alpha-D-ribose 1-diphosphate. ATP + D-Ribose 5-phosphate <=> AMP + 5-Phospho-alpha-D-ribose 1-diphosphate (R01049, EC 2.7.6.1). Catalysed by ribose-phosphate pyrophosphokinase: 106875582.
(Glc)3 (GlcNAc)2 (Man)9 (PP-Dol)1 + Protein asparagine <=> Dolichyl diphosphate + (Glc)3 (GlcNAc)2 (Man)9 (Asn)1. Protein asparagine + G00008 <=> Dolichyl diphosphate + G00009 (R05976, EC 2.4.99.18). Catalysed by dolichyl-diphosphooligosaccharide---protein glycosyltransferase: 106874680, 106881117; dolichyl-diphosphooligosaccharide---protein glycosyltransferase subunit 1 (ribophorin I): 106877058; dolichyl-diphosphooligosaccharide---protein glycosyltransferase subunit 2 (ribophorin II): 106875807; dolichyl-diphosphooligosaccharide---protein glycosyltransferase subunit DAD1/OST2: 106881992; dolichyl-diphosphooligosaccharide---protein glycosyltransferase subunit DDOST/WBP1: 106868972.
ADP + Orthophosphate <=> ATP + H2O. ATP + H2O <=> ADP + Orthophosphate (R00086, EC 3.6.1.15, 3.6.1.5). Catalysed by apyrase: 106876002; nucleoside-triphosphatase: 106883627.
D-Ribose 5-phosphate + D-Glyceraldehyde 3-phosphate + L-Glutamine <=> Pyridoxal phosphate. D-Ribose 5-phosphate + D-Glyceraldehyde 3-phosphate + L-Glutamine <=> Pyridoxal phosphate + L-Glutamate + 3 H2O + Orthophosphate (R10089, EC 4.3.3.6). Catalysed by pyridoxal 5'-phosphate synthase pdxS subunit: 106876231; pyridoxal 5'-phosphate synthase pdxT subunit: 106881397.
Malonyl-[acyl-carrier protein] + Hexadecanoyl-[acp] <=> 3-Oxostearoyl-[acp]. Hexadecanoyl-[acp] + Malonyl-[acyl-carrier protein] <=> 3-Oxostearoyl-[acp] + Acyl-carrier protein + CO2 (R07762, EC 2.3.1.179, 2.3.1.199). Catalysed by 3-oxoacyl-[acyl-carrier-protein] synthase II: 106870518; elongation of very long chain fatty acids protein 6: 106883414.
Tetradecanoyl-[acp] <=> Tetradecanoic acid. Tetradecanoyl-[acp] + H2O <=> Acyl-carrier protein + Tetradecanoic acid (R08159, EC 3.1.2.14). Catalysed by fatty acid synthase, animal type: 106874238.
Hexadecanoyl-[acp] <=> Hexadecanoic acid. Hexadecanoyl-[acp] + H2O <=> Acyl-carrier protein + Hexadecanoic acid (R01706, EC 2.3.1.85). Catalysed by fatty acid synthase, animal type: 106874238.
Hexadecanoic acid <=> Palmitoyl-CoA. Palmitoyl-CoA + H2O <=> CoA + Hexadecanoic acid (R01274, EC 3.1.2.2, 3.1.2.22). Catalysed by acyl-coenzyme A thioesterase 1/2/4: 106873586, 106873588; palmitoyl-protein thioesterase: 106871646.
Palmitoyl-CoA + Retinol <=> CoA + Retinyl palmitate (R02367, EC 2.3.1.76). Catalysed by diacylglycerol O-acyltransferase 1: 106869194.
Links Retinyl palmitate and Hexadecanoic acid + Retinol. Retinyl palmitate + H2O <=> Retinol + Hexadecanoic acid (R02368, EC 3.1.1.-). Catalysed by patatin-like phospholipase domain-containing protein 4: 106877734.
Retinol <=> Retinal. Retinol + NAD+ <=> Retinal + NADH + H+ (R02124, EC 1.1.1.1, 1.1.1.105). Catalysed by S-(hydroxymethyl)glutathione dehydrogenase / alcohol dehydrogenase: 106880206; 17beta-estradiol 17-dehydrogenase / all-trans-retinol dehydrogenase (NAD+) / 3alpha(17beta)-hydroxysteroid dehydrogenase (NAD+): 106873408; all-trans-retinol dehydrogenase (NAD+): 106880148, 106882308, 106884518.
Retinal <=> Retinoate. Retinal + NAD+ + H2O <=> Retinoate + NADH + H+ (R02123, EC 1.2.1.36). Catalysed by retinal dehydrogenase: 106870422, 106870426.
Retinoate <=> all-trans-4-Hydroxyretinoic acid. Retinoate + [Reduced NADPH---hemoprotein reductase] + Oxygen <=> all-trans-4-Hydroxyretinoic acid + [Oxidized NADPH---hemoprotein reductase] + H2O (R08392, EC 1.14.14.1). Catalysed by cytochrome P450 family 3 subfamily A: 106870822.
Links Retinol and Retinyl ester. Acyl-CoA + Retinol <=> CoA + Retinyl ester (R02366, EC 2.3.1.76). Catalysed by diacylglycerol O-acyltransferase 1: 106869194.
11-cis-Retinol <=> 11-cis-Retinyl palmitate. Palmitoyl-CoA + 11-cis-Retinol <=> CoA + 11-cis-Retinyl palmitate (R08381, EC 2.3.1.76). Catalysed by diacylglycerol O-acyltransferase 1: 106869194.
Retinol <=> Retinal. Retinol + NADP+ <=> Retinal + NADPH + H+ (R08379, EC 1.1.1.300). Catalysed by short-chain dehydrogenase/reductase 3: 106870606; dehydrogenase/reductase SDR family member 4: 106874370; retinol dehydrogenase 12: 106869500, 106869998, 106874866, 106875398, 106876816, 106878107, 106878447, 106879995, 106880895, 106883220; retinol dehydrogenase 13: 106867927.
CoA <=> Acyl-carrier protein. CoA + Apo-[acyl-carrier protein] <=> Adenosine 3',5'-bisphosphate + Acyl-carrier protein (R01625, EC 2.7.8.-). Catalysed by 4'-phosphopantetheinyl transferase: 106877876.
Acetyl-CoA <=> Malonyl-CoA. Malonyl-CoA <=> Acetyl-CoA + CO2 (R00233, EC 4.1.1.9). Catalysed by malonyl-CoA decarboxylase: 106880595.
Malonyl-CoA <=> Very-long-chain 3-oxoacyl-CoA. Very-long-chain acyl-CoA + Malonyl-CoA <=> Very-long-chain 3-oxoacyl-CoA + CO2 + CoA (R10825, EC 2.3.1.199). Catalysed by elongation of very long chain fatty acids protein 6: 106883414; elongation of very long chain fatty acids protein 4: 106879253; elongation of very long chain fatty acids protein 7: 106871442, 106871573.
Acetoacetyl-CoA <=> Acetoacetate. Succinyl-CoA + Acetoacetate <=> Succinate + Acetoacetyl-CoA (R00410, EC 2.8.3.5). Catalysed by 3-oxoacid CoA-transferase: 106877113.
Acetoacetyl-CoA <=> Acetoacetate. ATP + Acetoacetate + CoA <=> AMP + Diphosphate + Acetoacetyl-CoA (R01357, EC 6.2.1.16). Catalysed by acetoacetyl-CoA synthetase: 106878069.
Cholesterol <=> 7-Dehydrocholesterol. Cholesterol + Oxygen + NADH + H+ <=> 7-Dehydrocholesterol + NAD+ + 2 H2O (R11007, EC 1.14.19.21). Catalysed by cholesterol 7-desaturase: 106883186.
Cholesterol <=> 7-Dehydrocholesterol. Cholesterol + Oxygen + NADPH + H+ <=> 7-Dehydrocholesterol + NADP+ + 2 H2O (R11008, EC 1.14.19.21). Catalysed by cholesterol 7-desaturase: 106883186.
beta-Alanine <=> beta-Alanyl-L-lysine. ATP + L-Lysine + beta-Alanine <=> ADP + Orthophosphate + beta-Alanyl-L-lysine (R00910, EC 6.3.2.11). Catalysed by carnosine synthase: 106877889, 106879380.
beta-Alanine <=> Carnosine. ATP + L-Histidine + beta-Alanine <=> ADP + Orthophosphate + Carnosine (R01164, EC 6.3.2.11). Catalysed by carnosine synthase: 106877889, 106879380.
Carnosine <=> beta-Alanyl-N(pi)-methyl-L-histidine. S-Adenosyl-L-methionine + Carnosine <=> S-Adenosyl-L-homocysteine + beta-Alanyl-N(pi)-methyl-L-histidine (R02144, EC 2.1.1.22). Catalysed by carnosine N-methyltransferase: 106876185.
beta-Alanine <=> Carnosine. Carnosine + H2O <=> beta-Alanine + L-Histidine (R01166, EC 3.4.13.18). Catalysed by cytosolic nonspecific dipeptidase: 106883127, 106883205.
beta-Alanine + N(pi)-Methyl-L-histidine <=> beta-Alanyl-N(pi)-methyl-L-histidine. ATP + N(pi)-Methyl-L-histidine + beta-Alanine <=> ADP + Orthophosphate + beta-Alanyl-N(pi)-methyl-L-histidine (R03286, EC 6.3.2.11). Catalysed by carnosine synthase: 106877889, 106879380.
3-Oxopropanoate <=> beta-Alanine. beta-Alanine + 2-Oxoglutarate <=> 3-Oxopropanoate + L-Glutamate (R00908, EC 2.6.1.19). Catalysed by 4-aminobutyrate aminotransferase / (S)-3-amino-2-methylpropionate transaminase: 106873727, 106882406.
Propanoyl-CoA <=> (S)-Methylmalonyl-CoA. (S)-Methylmalonyl-CoA <=> Propanoyl-CoA + CO2 (R00923, EC 4.1.1.-). Catalysed by ethylmalonyl-CoA/methylmalonyl-CoA decarboxylase: 106867393.
Methylmalonate <=> (R)-Methylmalonyl-CoA. Methylmalonate + CoA + ATP <=> (R)-Methylmalonyl-CoA + AMP + Diphosphate (R03383, EC 6.2.1.-). Catalysed by malonyl-CoA/methylmalonyl-CoA synthetase: 106874666.
Propanoyl-CoA <=> 2-Methylacetoacetyl-CoA. Propanoyl-CoA + Acetyl-CoA <=> CoA + 2-Methylacetoacetyl-CoA (R00927, EC 2.3.1.16). Catalysed by acetyl-CoA acyltransferase 2: 106867910; acetyl-CoA acyltransferase: 106883267.
Propanoyl-CoA <=> Enzyme N6-(S-propyldihydrolipoyl)lysine. Propanoyl-CoA + Enzyme N6-(dihydrolipoyl)lysine <=> CoA + Enzyme N6-(S-propyldihydrolipoyl)lysine (R10998, EC 2.3.1.168). Catalysed by 2-oxoisovalerate dehydrogenase E2 component (dihydrolipoyl transacylase): 106880374.
2,5-Dichloro-4-oxohex-2-enedioate <=> 2,5-Dichloro-carboxymethylenebut-2-en-4-olide. 2,5-Dichloro-carboxymethylenebut-2-en-4-olide + H2O <=> 2,5-Dichloro-4-oxohex-2-enedioate (R06835, EC 3.1.1.45). Catalysed by carboxymethylenebutenolidase: 106875854.
L-Glutamate <=> L-Glutamine. L-Glutamine + H2O <=> L-Glutamate + Ammonia (R00256, EC 6.3.5.5). Catalysed by carbamoyl-phosphate synthase / aspartate carbamoyltransferase / dihydroorotase: 106882594.
2-Oxoglutaramate <=> 2-Oxoglutarate. 2-Oxoglutaramate + H2O <=> 2-Oxoglutarate + Ammonia (R00269, EC 3.5.1.3). Catalysed by omega-amidase: 106877461.
2-Oxoglutarate <=> L-Glutamate. 2 L-Glutamate + NAD+ <=> L-Glutamine + 2-Oxoglutarate + NADH + H+ (R00093, EC 1.4.1.14). Catalysed by glutamate synthase (NADH): 106883777.
L-Glutamate <=> (S)-1-Pyrroline-5-carboxylate. (S)-1-Pyrroline-5-carboxylate + NAD+ + 2 H2O <=> L-Glutamate + NADH + H+ (R00707, EC 1.2.1.88). Catalysed by 1-pyrroline-5-carboxylate dehydrogenase: 106880181.
2-Oxoglutarate <=> L-Glutamate. L-Glutamate + NAD+ + H2O <=> 2-Oxoglutarate + Ammonia + NADH + H+ (R00243, EC 1.4.1.3). Catalysed by glutamate dehydrogenase (NAD(P)+): 106868507.
Glycine + 2-Oxoglutarate <=> Glyoxylate + L-Glutamate. Glycine + H2O + Oxygen <=> Glyoxylate + Ammonia + Hydrogen peroxide (R00366, EC 1.4.3.3). Catalysed by D-amino-acid oxidase: 106873074.
Glyoxylate <=> Glycolate. Glycolate + NADP+ <=> Glyoxylate + NADPH + H+ (R00465, EC 1.1.1.79). Catalysed by glyoxylate/hydroxypyruvate reductase: 106873317, 106874184, 106880959.
Glyoxylate <=> (4R)-4-Hydroxy-2-oxoglutarate. (4R)-4-Hydroxy-2-oxoglutarate <=> Pyruvate + Glyoxylate (R00471, EC 4.1.3.16). Catalysed by 4-hydroxy-2-oxoglutarate aldolase: 106884306.
(4R)-4-Hydroxy-2-oxoglutarate <=> L-erythro-4-Hydroxyglutamate. L-erythro-4-Hydroxyglutamate + 2-Oxoglutarate <=> (4R)-4-Hydroxy-2-oxoglutarate + L-Glutamate (R05052, EC 2.6.1.1). Catalysed by aspartate aminotransferase, cytoplasmic: 106871193; aspartate aminotransferase, mitochondrial: 106871279.
L-erythro-4-Hydroxyglutamate <=> L-1-Pyrroline-3-hydroxy-5-carboxylate. L-1-Pyrroline-3-hydroxy-5-carboxylate + NAD+ + 2 H2O <=> L-erythro-4-Hydroxyglutamate + NADH + H+ (R04444, EC 1.2.1.88). Catalysed by 1-pyrroline-5-carboxylate dehydrogenase: 106880181.
L-erythro-4-Hydroxyglutamate <=> L-1-Pyrroline-3-hydroxy-5-carboxylate. L-1-Pyrroline-3-hydroxy-5-carboxylate + NADP+ + 2 H2O <=> L-erythro-4-Hydroxyglutamate + NADPH + H+ (R04445, EC 1.2.1.88). Catalysed by 1-pyrroline-5-carboxylate dehydrogenase: 106880181.
L-erythro-4-Hydroxyglutamate <=> L-4-Hydroxyglutamate semialdehyde. L-erythro-4-Hydroxyglutamate + NADH + H+ <=> L-4-Hydroxyglutamate semialdehyde + NAD+ + H2O (R05051, EC 1.2.1.88). Catalysed by 1-pyrroline-5-carboxylate dehydrogenase: 106880181.
Pyridoxine <=> Pyridoxine phosphate. ATP + Pyridoxine <=> ADP + Pyridoxine phosphate (R01909, EC 2.7.1.35). Catalysed by pyridoxine kinase: 106873490.
Pyridoxine <=> Pyridoxine phosphate. Pyridoxine + Orthophosphate <=> Pyridoxine phosphate + H2O (R01911, EC 3.1.3.74). Catalysed by pyridoxal phosphate phosphatase PHOSPHO2: 106883989.
Hydroxypyruvate <=> 2-Hydroxy-3-oxopropanoate (R01394, EC 5.3.1.22). Catalysed by hydroxypyruvate isomerase: 106879198.
Glycine <=> L-2-Amino-3-oxobutanoic acid. Acetyl-CoA + Glycine <=> CoA + L-2-Amino-3-oxobutanoic acid (R00371, EC 2.3.1.29). Catalysed by glycine C-acetyltransferase: 106872365.
Glycine <=> L-Threonine. L-Threonine <=> Glycine + Acetaldehyde (R00751, EC 4.1.2.48). Catalysed by threonine aldolase: 106874140, 106874147.
L-Threonine <=> L-2-Amino-3-oxobutanoic acid. L-Threonine + NAD+ <=> L-2-Amino-3-oxobutanoic acid + NADH + H+ (R01465, EC 1.1.1.103). Catalysed by threonine 3-dehydrogenase: 106879108.
D-Aspartate <=> Oxaloacetate. D-Aspartate + H2O + Oxygen <=> Oxaloacetate + Ammonia + Hydrogen peroxide (R00359, EC 1.4.3.1). Catalysed by D-aspartate oxidase: 106875553.
Acetate <=> Acetyl adenylate. ATP + Acetate <=> Diphosphate + Acetyl adenylate (R00316, EC 6.2.1.1). Catalysed by acetyl-CoA synthetase: 106871585, 106874874.
Acetyl adenylate <=> Acetyl-CoA. Acetyl adenylate + CoA <=> AMP + Acetyl-CoA (R00236, EC 6.2.1.1). Catalysed by acetyl-CoA synthetase: 106871585, 106874874.
Acetaldehyde <=> Acetate. Acetaldehyde + NAD+ + H2O <=> Acetate + NADH + H+ (R00710, EC 1.2.1.3). Catalysed by aldehyde dehydrogenase (NAD+): 106868785, 106872010, 106875588, 106876776; aldehyde dehydrogenase family 9 member A1: 106875644; aldehyde dehydrogenase family 7 member A1: 106871909.
Pyruvate <=> (R)-Lactate. (R)-Lactate + 2 Ferricytochrome c <=> Pyruvate + 2 Ferrocytochrome c + 2 H+ (R00197, EC 1.1.2.4). Catalysed by D-lactate dehydrogenase (cytochrome): 106871388.
Acetyl phosphate <=> Acetate. Acetyl phosphate + H2O <=> Acetate + Orthophosphate (R00317, EC 3.6.1.7). Catalysed by acylphosphatase: 106876148.
Pyruvate <=> Acetyl-CoA. Pyruvate + CoA + NAD+ <=> Acetyl-CoA + CO2 + NADH + H+ (R00209, EC 1.2.1.104). Catalysed by pyruvate dehydrogenase E1 component subunit alpha: 106877487; pyruvate dehydrogenase E1 component subunit beta: 106879672; dihydrolipoyl dehydrogenase: 106870829; pyruvate dehydrogenase E2 component (dihydrolipoyllysine-residue acetyltransferase): 106879952, 106883148.
Pyruvate <=> L-Cysteine. L-Cysteine + H2O <=> Hydrogen sulfide + Pyruvate + Ammonia (R00782, EC 4.4.1.1, 4.4.1.13). Catalysed by kynurenine---oxoglutarate transaminase / cysteine-S-conjugate beta-lyase / glutamine---phenylpyruvate transaminase: 106876997; cystathionine gamma-lyase: 106884197.
L-Cystine <=> Thiocysteine. L-Cystine + H2O <=> Pyruvate + Ammonia + Thiocysteine (R02408, EC 4.4.1.1, 4.4.1.13). Catalysed by kynurenine---oxoglutarate transaminase / cysteine-S-conjugate beta-lyase / glutamine---phenylpyruvate transaminase: 106876997; cystathionine gamma-lyase: 106884197.
L-Cysteate <=> 3-Sulfopyruvate. L-Cysteate + 2-Oxoglutarate <=> 3-Sulfopyruvate + L-Glutamate (R02433, EC 2.6.1.1). Catalysed by aspartate aminotransferase, cytoplasmic: 106871193; aspartate aminotransferase, mitochondrial: 106871279.
Pyruvate <=> Mercaptopyruvate. Mercaptopyruvate + Thioredoxin <=> Hydrogen sulfide + Pyruvate + Thioredoxin disulfide (R03105, EC 2.8.1.2). Catalysed by thiosulfate/3-mercaptopyruvate sulfurtransferase: 106872215, 106878406.
3-Sulfinylpyruvate <=> 3-Sulfino-L-alanine. 3-Sulfino-L-alanine + 2-Oxoglutarate <=> 3-Sulfinylpyruvate + L-Glutamate (R02619, EC 2.6.1.1). Catalysed by aspartate aminotransferase, cytoplasmic: 106871193; aspartate aminotransferase, mitochondrial: 106871279.
3-Sulfino-L-alanine <=> L-Cysteine. L-Cysteine + Oxygen <=> 3-Sulfino-L-alanine (R00893, EC 1.13.11.20). Catalysed by cysteine dioxygenase: 106883352.
L-Cysteine + [Enzyme]-cysteine <=> [Enzyme]-S-sulfanylcysteine. [Enzyme]-cysteine + L-Cysteine <=> [Enzyme]-S-sulfanylcysteine + L-Alanine (R07460, EC 2.8.1.7). Catalysed by cysteine desulfurase: 106879590.
3-Sulfino-L-alanine <=> Hypotaurine. 3-Sulfino-L-alanine <=> Hypotaurine + CO2 (R02466, EC 4.1.1.29). Catalysed by sulfinoalanine decarboxylase / aspartate 1-decarboxylase: 106868322.
Taurine <=> L-Cysteate. L-Cysteate <=> Taurine + CO2 (R01682, EC 4.1.1.29). Catalysed by sulfinoalanine decarboxylase / aspartate 1-decarboxylase: 106868322.
Hypotaurine <=> Taurine. Hypotaurine + NADPH + H+ + Oxygen <=> Taurine + NADP+ + H2O (R12959, EC 1.8.1.-). Catalysed by dimethylaniline monooxygenase (N-oxide forming) / hypotaurine monooxygenase: 106875875.
Mercaptopyruvate <=> L-Cysteine. L-Cysteine + 2-Oxoglutarate <=> Mercaptopyruvate + Glutamate (R00896, EC 2.6.1.1). Catalysed by aspartate aminotransferase, cytoplasmic: 106871193; aspartate aminotransferase, mitochondrial: 106871279.
Phosphoenolpyruvate <=> Pyruvate. Nucleoside triphosphate + Pyruvate <=> NDP + Phosphoenolpyruvate (R02320, EC 2.7.1.40). Catalysed by pyruvate kinase: 106876437, 106876445.
2-Oxoglutarate <=> Succinyl-CoA. 2-Oxoglutarate + CoA + NAD+ <=> Succinyl-CoA + CO2 + NADH + H+ (R08549, EC 1.2.1.105). Catalysed by 2-oxoglutarate dehydrogenase E1 component: 106874395; dihydrolipoyl dehydrogenase: 106870829; 2-oxoglutarate dehydrogenase E2 component (dihydrolipoamide succinyltransferase): 106878908.
2-Methylpropanoyl-CoA <=> 2-Methylprop-2-enoyl-CoA. 2-Methylpropanoyl-CoA + Acceptor <=> 2-Methylprop-2-enoyl-CoA + Reduced acceptor (R02661, EC 1.3.8.1, 1.3.8.5, 1.3.8.7). Catalysed by butyryl-CoA dehydrogenase: 106874336; acyl-CoA dehydrogenase: 106875072; short-chain 2-methylacyl-CoA dehydrogenase: 106881672.
2-Methylprop-2-enoyl-CoA <=> (S)-3-Hydroxyisobutyryl-CoA. 2-Methylprop-2-enoyl-CoA + H2O <=> (S)-3-Hydroxyisobutyryl-CoA (R04224, EC 4.2.1.17). Catalysed by enoyl-CoA hydratase: 106872368; enoyl-CoA hydratase / long-chain 3-hydroxyacyl-CoA dehydrogenase: 106883270.
(S)-3-Hydroxyisobutyryl-CoA <=> (S)-3-Hydroxyisobutyrate. (S)-3-Hydroxyisobutyryl-CoA + H2O <=> CoA + (S)-3-Hydroxyisobutyrate (R05064, EC 3.1.2.4). Catalysed by 3-hydroxyisobutyryl-CoA hydrolase: 106869583.
(S)-3-Hydroxyisobutyrate <=> (S)-Methylmalonate semialdehyde. (S)-3-Hydroxyisobutyrate + NAD+ <=> (S)-Methylmalonate semialdehyde + NADH + H+ (R05066, EC 1.1.1.31). Catalysed by 3-hydroxyisobutyrate dehydrogenase: 106878483.
(S)-Methylmalonate semialdehyde <=> Propanoyl-CoA. (S)-Methylmalonate semialdehyde + CoA + NAD+ <=> Propanoyl-CoA + CO2 + NADH + H+ (R00935, EC 1.2.1.27). Catalysed by malonate-semialdehyde dehydrogenase (acetylating) / methylmalonate-semialdehyde dehydrogenase: 106879407.
(S)-Methylmalonate semialdehyde <=> Methylmalonate. (S)-Methylmalonate semialdehyde + NAD+ + H2O <=> Methylmalonate + NADH + H+ (R03869, EC 1.2.1.3). Catalysed by aldehyde dehydrogenase (NAD+): 106868785, 106872010, 106875588, 106876776; aldehyde dehydrogenase family 9 member A1: 106875644; aldehyde dehydrogenase family 7 member A1: 106871909.
(S)-Methylmalonate semialdehyde <=> L-3-Aminoisobutanoate. L-3-Aminoisobutanoate + 2-Oxoglutarate <=> (S)-Methylmalonate semialdehyde + L-Glutamate (R04188, EC 2.6.1.22). Catalysed by 4-aminobutyrate aminotransferase / (S)-3-amino-2-methylpropionate transaminase: 106873727, 106882406.
2-Methylpropanoyl-CoA <=> [Dihydrolipoyllysine-residue (2-methylpropanoyl)transferase] S-(2-methylpropanoyl)dihydrolipoyllysine. 2-Methylpropanoyl-CoA + Enzyme N6-(dihydrolipoyl)lysine <=> CoA + [Dihydrolipoyllysine-residue (2-methylpropanoyl)transferase] S-(2-methylpropanoyl)dihydrolipoyllysine (R02662, EC 2.3.1.168). Catalysed by 2-oxoisovalerate dehydrogenase E2 component (dihydrolipoyl transacylase): 106880374.
(9Z,12Z,15Z)-Octadecatrienoic acid <=> Phosphatidylcholine. Phosphatidylcholine + H2O <=> 1-Acyl-sn-glycero-3-phosphocholine + (9Z,12Z,15Z)-Octadecatrienoic acid (R07859, EC 3.1.1.4). Catalysed by secretory phospholipase A2: 106872178, 106876694, 106876697, 106883552; cytosolic phospholipase A2: 106876643.
Phosphatidylcholine <=> Phosphatidate. Phosphatidylcholine + H2O <=> Phosphatidate + Choline (R01310, EC 3.1.4.4). Catalysed by phospholipase D1/2: 106868096; phospholipase D3/4: 106877175, 106877176.
Phosphatidylcholine <=> Phosphatidylserine. Phosphatidylcholine + L-Serine <=> Phosphatidylserine + Choline (R07377). Catalysed by phosphatidylserine synthase 1: 106870932.
Phenylpyruvate <=> 2-Hydroxyphenylacetate. Phenylpyruvate + Oxygen <=> 2-Hydroxyphenylacetate + CO2 (R01372, EC 1.13.11.27). Catalysed by 4-hydroxyphenylpyruvate dioxygenase: 106875773.
Phenylpyruvate <=> 2-Hydroxy-3-phenylpropenoate (R01378, EC 5.3.2.1). Catalysed by phenylpyruvate tautomerase: 106879456, 106881859.
3-Fumarylpyruvate <=> Fumarate + Pyruvate. 3-Fumarylpyruvate + H2O <=> Fumarate + Pyruvate (R01085, EC 3.7.1.5). Catalysed by acylpyruvate hydrolase: 106873771.
L-Phenylalanine <=> Phenethylamine. L-Phenylalanine <=> Phenethylamine + CO2 (R00699, EC 4.1.1.28). Catalysed by aromatic-L-amino-acid/L-tryptophan decarboxylase: 106872848, 106872850, 106872852.
L-Phenylalanine <=> L-Tyrosine. Tetrahydrobiopterin + L-Phenylalanine + Oxygen <=> Dihydrobiopterin + L-Tyrosine + H2O (R01795, EC 1.14.16.1). Catalysed by phenylalanine-4-hydroxylase: 106880309.
L-Tyrosine + 3,4-Dihydroxy-L-phenylalanine <=> Dopaquinone. 3,4-Dihydroxy-L-phenylalanine + L-Tyrosine + Oxygen <=> Dopaquinone + 3,4-Dihydroxy-L-phenylalanine + H2O (R02078, EC 1.14.18.1). Catalysed by tyrosinase: 106867101, 106875468.
3-(4-Hydroxyphenyl)pyruvate <=> 2-Hydroxy-3-(4-hydroxyphenyl)propenoate (R03342, EC 5.3.2.1). Catalysed by phenylpyruvate tautomerase: 106879456, 106881859.
Mandelonitrile <=> Prunasin. Prunasin + H2O <=> Mandelonitrile + D-Glucose (R02558, EC 3.2.1.21). Catalysed by beta-glucosidase: 106879386.
Prunasin <=> Amygdalin. Prunasin + D-Glucose <=> Amygdalin + H2O (R02985, EC 3.2.1.21). Catalysed by beta-glucosidase: 106879386.
Caffeate <=> Caffeoyl-CoA. ATP + Caffeate + CoA <=> AMP + Diphosphate + Caffeoyl-CoA (R01943, EC 6.2.1.12). Catalysed by 4-coumarate--CoA ligase: 106877149.
Quercetin <=> Isoquercitrin. Isoquercitrin + H2O <=> Quercetin + beta-D-Glucose (R13065, EC 3.2.1.21). Catalysed by beta-glucosidase: 106879386.
Ferulate <=> Feruloyl-CoA. ATP + Ferulate + CoA <=> AMP + Diphosphate + Feruloyl-CoA (R02194, EC 6.2.1.12). Catalysed by 4-coumarate--CoA ligase: 106877149.
Sinapate <=> Sinapoyl-CoA. ATP + Sinapate + CoA <=> AMP + Diphosphate + Sinapoyl-CoA (R02221, EC 6.2.1.12). Catalysed by 4-coumarate--CoA ligase: 106877149.
5-Hydroxyferulic acid <=> 5-Hydroxyferuloyl-CoA. 5-Hydroxyferulic acid + CoA + ATP <=> 5-Hydroxyferuloyl-CoA + AMP + Diphosphate (R06583, EC 6.2.1.12). Catalysed by 4-coumarate--CoA ligase: 106877149.
4-Coumaryl alcohol <=> p-Hydroxyphenyl lignin (R04007, EC 1.11.1.7). Catalysed by peroxiredoxin 6: 106882799.
Coniferyl alcohol <=> Guaiacyl lignin (R02596, EC 1.11.1.7). Catalysed by peroxiredoxin 6: 106882799.
Sinapyl alcohol <=> Syringyl lignin (R03919, EC 1.11.1.7). Catalysed by peroxiredoxin 6: 106882799.
cis-Aconitate <=> Itaconate. cis-Aconitate <=> Itaconate + CO2 (R02243, EC 4.1.1.6). Catalysed by aconitate decarboxylase: 106875446.
2,3-Bisphospho-D-glycerate <=> 2-Phospho-D-glycerate. 2,3-Bisphospho-D-glycerate + H2O <=> 2-Phospho-D-glycerate + Orthophosphate (R09532, EC 3.1.3.80). Catalysed by multiple inositol-polyphosphate phosphatase / 2,3-bisphosphoglycerate 3-phosphatase: 106879508.
D-Ribulose 5-phosphate <=> D-Ribulose. ATP + D-Ribulose <=> ADP + D-Ribulose 5-phosphate (R01526, EC 2.7.1.47). Catalysed by D-ribulokinase: 106874293.
GMP <=> GDP. GDP + H2O <=> GMP + Orthophosphate (R00328, EC 3.6.1.5, 3.6.1.6). Catalysed by apyrase: 106876002; ectonucleoside triphosphate diphosphohydrolase 5/6: 106877907; soluble calcium-activated nucleotidase 1: 106870165; ectonucleoside triphosphate diphosphohydrolase 4: 106874302.
GDP <=> GTP. GTP + H2O <=> GDP + Orthophosphate (R00335, EC 3.6.1.5). Catalysed by apyrase: 106876002.
Guanosine 3',5'-bis(diphosphate) <=> GDP. Guanosine 3',5'-bis(diphosphate) + H2O <=> GDP + Diphosphate (R00336, EC 3.1.7.2). Catalysed by guanosine-3',5'-bis(diphosphate) 3'-pyrophosphohydrolase: 106876398.
GDP <=> GTP. GTP + Pyruvate <=> GDP + Phosphoenolpyruvate (R00430, EC 2.7.1.40). Catalysed by pyruvate kinase: 106876437, 106876445.
GTP <=> 3',5'-Cyclic GMP. GTP <=> 3',5'-Cyclic GMP + Diphosphate (R00434, EC 4.6.1.1, 4.6.1.2). Catalysed by guanylate cyclase, other: 106869747, 106880000, 106880009; adenylate cyclase 1: 106868905; adenylate cyclase 5: 106882760; guanylate cyclase soluble subunit alpha: 106869877; guanylate cyclase soluble subunit beta: 106878947; guanylate cyclase 2F: 106868455; atrial natriuretic peptide receptor 1: 106867807, 106867808.
3',5'-Cyclic GMP <=> GMP. 3',5'-Cyclic GMP + H2O <=> GMP (R01234, EC 3.1.4.17, 3.1.4.35). Catalysed by dual 3',5'-cyclic-AMP and -GMP phosphodiesterase 11: 106879863, 106884049; calcium/calmodulin-dependent 3',5'-cyclic nucleotide phosphodiesterase: 106875208; retinal rod rhodopsin-sensitive cGMP 3',5'-cyclic phosphodiesterase subunit delta: 106876356; high affinity cGMP-specific 3',5'-cyclic phosphodiesterase 9: 106868015, 106878801; cGMP-specific 3',5'-cyclic phosphodiesterase, invertebrate: 106867143, 106872352, 106877860, 106877861, 106877862; cGMP-dependent 3',5'-cyclic phosphodiesterase: 106877721; cAMP and cAMP-inhibited cGMP 3',5'-cyclic phosphodiesterase 10: 106869668; cGMP-inhibited 3',5'-cyclic phosphodiesterase A: 106871093.
Guanine <=> GMP. GMP + Diphosphate <=> Guanine + 5-Phospho-alpha-D-ribose 1-diphosphate (R01229, EC 2.4.2.8). Catalysed by hypoxanthine phosphoribosyltransferase: 106871918.
Xanthine <=> Xanthosine 5'-phosphate. Xanthosine 5'-phosphate + Diphosphate <=> Xanthine + 5-Phospho-alpha-D-ribose 1-diphosphate (R02142, EC 2.4.2.8). Catalysed by hypoxanthine phosphoribosyltransferase: 106871918.
Xanthosine 5'-phosphate <=> Xanthosine. Xanthosine 5'-phosphate + H2O <=> Xanthosine + Orthophosphate (R02719, EC 3.1.3.5). Catalysed by 5'-nucleotidase: 106874234, 106879215, 106881220; 5'-nucleotidase: 106871337.
Xanthosine <=> Xanthine. Xanthosine + Orthophosphate <=> Xanthine + alpha-D-Ribose 1-phosphate (R02297, EC 2.4.2.1). Catalysed by purine-nucleoside phosphorylase: 106870021.
dGTP <=> dGMP. dGTP + H2O <=> dGMP + Diphosphate (R01855, EC 3.6.1.-). Catalysed by XTP/dITP diphosphohydrolase: 106870217.
Deoxyguanosine <=> dGMP. dGMP + H2O <=> Deoxyguanosine + Orthophosphate (R01968, EC 3.1.3.5, 3.1.3.89). Catalysed by 5'-nucleotidase: 106874234, 106879215, 106881220; 5'-deoxynucleotidase: 106867346; 5'-nucleotidase: 106871337.
Deoxyguanosine <=> Guanine. Deoxyguanosine + Orthophosphate <=> Guanine + 2-Deoxy-D-ribose 1-phosphate (R01969, EC 2.4.2.1). Catalysed by purine-nucleoside phosphorylase: 106870021.
Tetrahydrofolate <=> 10-Formyltetrahydrofolate. 10-Formyltetrahydrofolate + NADP+ + H2O <=> Tetrahydrofolate + CO2 + NADPH + H+ (R00941, EC 1.5.1.6). Catalysed by formyltetrahydrofolate dehydrogenase: 106875996.
5,10-Methylenetetrahydrofolate <=> 5-Methyltetrahydrofolate. 5-Methyltetrahydrofolate + NADP+ <=> 5,10-Methylenetetrahydrofolate + NADPH + H+ (R01224, EC 1.5.1.53). Catalysed by methylenetetrahydrofolate reductase (NADPH): 106882151.
Tetrahydrofolate <=> Folinic acid. Folinic acid + L-Glutamate <=> Tetrahydrofolate + N-Formyl-L-glutamate (R03189, EC 2.1.2.5). Catalysed by glutamate formiminotransferase / formiminotetrahydrofolate cyclodeaminase: 106871263.
Folinic acid <=> 5,10-Methenyltetrahydrofolate. ATP + Folinic acid + H+ <=> ADP + Orthophosphate + 5,10-Methenyltetrahydrofolate (R02301, EC 6.3.3.2). Catalysed by 5-formyltetrahydrofolate cyclo-ligase: 106875500.
5,10-Methenyltetrahydrofolate <=> 5-Formiminotetrahydrofolate. 5-Formiminotetrahydrofolate + H+ <=> 5,10-Methenyltetrahydrofolate + Ammonia (R02302, EC 4.3.1.4). Catalysed by glutamate formiminotransferase / formiminotetrahydrofolate cyclodeaminase: 106871263.
Tetrahydrofolate <=> 10-Formyltetrahydrofolate. L-Methionyl-tRNA + 10-Formyltetrahydrofolate <=> Tetrahydrofolate + N-Formylmethionyl-tRNA (R03940, EC 2.1.2.9). Catalysed by methionyl-tRNA formyltransferase: 106873221.
